# Mismatch repair - Streptococcus pneumoniae ST556 (serotype 19F)
KEGG pathway snd03430
Organism: Streptococcus pneumoniae ST556 (serotype 19F) (Prokaryotes > Bacteria > Bacilli > Streptococcus)
Projected from a reference pathway through KEGG orthologs, so not all of it need apply to this organism.
Class: Genetic Information Processing > Replication and repair

DNA mismatch repair (MMR) is a highly conserved biological pathway that plays a key role in maintaining genomic stability. MMR corrects DNA mismatches generated during DNA replication, thereby preventing mutations from becoming permanent in dividing cells. MMR also suppresses homologous recombination and was recently shown to play a role in DNA damage signaling. Defects in MMR are associated with genome-wide instability, predisposition to certain types of cancer including HNPCC, resistance to certain chemotherapeutic agents, and abnormalities in meiosis and sterility in mammalian systems. The Escherichia coli MMR pathway has been extensively studied and is well characterized. In E. coli, the mismatch-activated MutS-MutL-ATP complex licenses MutH to incise the nearest unmethylated GATC sequence. UvrD and an exonuclease generate a gap. This gap is filled by pol III and DNA ligase. The GATC sites are then methylated by Dam. Several human MMR proteins have been identified based on their homology to E. coli MMR proteins. These include human homologs of MutS and MutL. Although E. coli MutS and MutL proteins are homodimers, human MutS and MutL homologs are heterodimers. The role of hemimethylated dGATC sites as a signal for strand discrimination is not conserved from E. coli to human. Human MMR is presumed to be nick-directed in vivo, and is thought to discriminate daughter and template strands using a strand-specific nick.

## Genes
- MYY_1995: DNA mismatch repair protein MutS [K03555]
- MYY_0478: DNA mismatch repair protein MutS [K07456]
- MYY_0247: DNA mismatch repair protein MutL [K03572]
- MYY_1136: ATP-dependent DNA helicase PcrA [K03657; EC 5.6.2.4]
- MYY_1028: exodeoxyribonuclease VII large subunit [K03601; EC 3.1.11.6]
- MYY_1029: exodeoxyribonuclease VII small subunit [K03602; EC 3.1.11.6]
- MYY_0661: single-stranded DNA exonuclease [K07462; EC 3.1.-.-]
- MYY_0062: single-stranded DNA-binding protein [K03111]
- MYY_1470: single-stranded DNA-binding protein [K03111]
- MYY_1809: single-stranded DNA-binding protein [K03111]
- dnaE (MYY_1302): DNA polymerase III DnaE [K02337; EC 2.7.7.7]
- polC (MYY_0353): DNA polymerase III PolC [K03763; EC 2.7.7.7]
- MYY_0002: DNA polymerase III subunit beta [K02338; EC 2.7.7.7]
- MYY_1333: DNA polymerase III subunits gamma and tau [K02343; EC 2.7.7.7]
- MYY_0797: DNA polymerase III subunit delta [K02340; EC 2.7.7.7]
- MYY_1265: DNA polymerase III subunit delta' [K02341; EC 2.7.7.7]
- MYY_1212: DNA polymerase III subunit epsilon [K02342; EC 2.7.7.7]
- ligA (MYY_1165): NAD-dependent DNA ligase LigA [K01972; EC 6.5.1.2]
